AGORA2 Klebsiella pneumoniae NTUH K2044: Fatty acid synthesis
Organism: Klebsiella pneumoniae NTUH K2044
137 reactions and 20 genes.
Reactions are grouped by the subsystem they have in other AGORA2 strains.

reaction | equation | compartment | EC | gene rule | PMID
ACOAD2f: acyl-CoA dehydrogenase (hexanoyl-CoA) | FAD + Hexanoyl-CoA (n-C6:0CoA) <-> FADH2 + trans-Hex-2-enoyl-CoA | cytoplasm | 1.3.99.3 | KP1_RS05935 or WP_012737501.1 or KP1_RS05945 | -
ACOAD3f: acyl-CoA dehydrogenase (octanoyl-CoA) | FAD + Octanoyl-CoA (n-C8:0CoA) <-> FADH2 + trans-Oct-2-enoyl-CoA | cytoplasm | 1.3.3.6, 1.3.8.7, 1.3.8.8 | KP1_RS05945 or KP1_RS05935 or WP_012737501.1 | -
ECOAH3: 3-hydroxyacyl-CoA dehydratase (3-hydroxyoctanoyl-CoA) | (S)-3-Hydroxyoctanoyl-CoA <-> H2O + trans-Oct-2-enoyl-CoA | cytoplasm | 4.2.1.17 | KP1_RS18450 or KP1_RS01010 | -
ACOAD4f: acyl-CoA dehydrogenase (decanoyl-CoA) | Decanoyl-CoA (n-C10:0CoA) + FAD <-> trans-Dec-2-enoyl-CoA + FADH2 | cytoplasm | 1.3.99.3 | WP_012737501.1 or KP1_RS05935 or KP1_RS05945 | -
ECOAH4: 3-hydroxyacyl-CoA dehydratase (3-hydroxydecanoyl-CoA) | (S)-3-Hydroxydecanoyl-CoA <-> trans-Dec-2-enoyl-CoA + H2O | cytoplasm | 4.2.1.17 | KP1_RS18450 or KP1_RS01010 | -
ACOAD5f: acyl-CoA dehydrogenase (dodecanoyl-CoA) | Dodecanoyl-CoA (n-C12:0CoA) + FAD <-> trans-Dodec-2-enoyl-CoA + FADH2 | cytoplasm | 1.3.3.6, 1.3.8.7, 1.3.8.8 | KP1_RS05945 or KP1_RS05935 or WP_012737501.1 | -
ECOAH5: 3-hydroxyacyl-CoA dehydratase (3-hydroxydodecanoyl-CoA) | (S)-3-Hydroxydodecanoyl-CoA <-> trans-Dodec-2-enoyl-CoA + H2O | cytoplasm | 4.2.1.17 | KP1_RS18450 or KP1_RS01010 | -
EAR10M11x: 10-methyl-trans-undec-2-enoyl-ACPNAD+ oxidoreductase (A-specific) | 10-methyl-trans-undec-2-enoyl-ACP + H+ + NADH -> 10-methyl-undecanoyl-ACP + NAD+ | cytoplasm | 1.3.1.9 | KP1_RS10925 | -
3OAS10M11: 10-methyl-undecanoyl-ACPmalonyl-[acyl-carrier-protein] C-acyltransferase (decarboxylating) | 10-methyl-undecanoyl-ACP + H+ + Malonyl-[acyl-carrier protein] -> 12-methyl-3-oxo-tridecanoyl-ACP + acyl carrier protein + CO2 | cytoplasm | 2.3.1.41 | KP1_RS09795 and KP1_RS09815 | -
3OAR12M13: 12-methyl-3-oxo-tridecanoyl-ACPNADP+ oxidoreductase | 12-methyl-3-oxo-tridecanoyl-ACP + H+ + NADPH <-> 12-methyl-3-hydroxy-tridecanoyl-ACP + NADP+ | cytoplasm | 1.1.1.100 | KP1_RS07205 or KP1_RS09805 or KP1_RS08415 or KP1_RS12800 or KP1_RS05305 | -
FAS140ACPrev: Fatty-acyl-ACP synthase (n-C14:0ACP), reversed | acyl carrier protein + CO2 + H2O + Myristoyl-ACP (n-C14:0ACP) + 2 NADP+ -> Dodecanoyl-ACP (n-C12:0ACP) + 3 H+ + Malonyl-[acyl-carrier protein] + 2 NADPH | cytoplasm | - | - | -
3OAS140: 3-oxoacyl-[acyl-carrier-protein] synthase (n-C14:0) | Dodecanoyl-ACP (n-C12:0ACP) + H+ + Malonyl-[acyl-carrier protein] -> 3-Oxotetradecanoyl-[acyl-carrier protein] + acyl carrier protein + CO2 | cytoplasm | 2.3.1.41 | (KP1_RS09795 and KP1_RS09815) or KP1_RS18400 | -
3OAR140: 3-oxoacyl-[acyl-carrier-protein] reductase (n-C14:0) | 3-Oxotetradecanoyl-[acyl-carrier protein] + H+ + NADPH <-> (R)-3-Hydroxytetradecanoyl-[acyl-carrier protein] + NADP+ | cytoplasm | 1.1.1.100 | KP1_RS09805 or KP1_RS08415 or KP1_RS07205 or KP1_RS05305 or KP1_RS12800 | -
3HAD140: 3-hydroxyacyl-[acyl-carrier-protein] dehydratase (n-C14:0) | (R)-3-Hydroxytetradecanoyl-[acyl-carrier protein] -> H2O + trans-Tetradec-2-enoyl-[acyl-carrier protein] | cytoplasm | 4.2.1.59 | - | -
EAR140x: enoyl-[acyl-carrier-protein] reductase (NADH) (n-C14:0) | H+ + NADH + trans-Tetradec-2-enoyl-[acyl-carrier protein] -> Myristoyl-ACP (n-C14:0ACP) + NAD+ | cytoplasm | 1.3.1.9 | KP1_RS10925 | -
3OAS160: 3-oxoacyl-[acyl-carrier-protein] synthase (n-C16:0) | H+ + Malonyl-[acyl-carrier protein] + Myristoyl-ACP (n-C14:0ACP) -> 3-Oxohexadecanoyl-[acyl-carrier protein] + acyl carrier protein + CO2 | cytoplasm | 2.3.1.41 | (KP1_RS09815 and KP1_RS09795) or KP1_RS18400 | -
3OAR160: 3-oxoacyl-[acyl-carrier-protein] reductase (n-C16:0) | 3-Oxohexadecanoyl-[acyl-carrier protein] + H+ + NADPH <-> R-3-hydroxypalmitoyl-[acyl-carrier protein] + NADP+ | cytoplasm | 1.1.1.100 | KP1_RS05305 or KP1_RS12800 or KP1_RS08415 or KP1_RS09805 or KP1_RS07205 | -
3OAS100: 3-oxoacyl-[acyl-carrier-protein] synthase (n-C10:0) | H+ + Malonyl-[acyl-carrier protein] + Octanoyl-ACP (n-C8:0ACP) -> 3-Oxodecanoyl-[acyl-carrier protein] + acyl carrier protein + CO2 | cytoplasm | 2.3.1.41 | (KP1_RS09815 and KP1_RS09795) or KP1_RS18400 | -
3OAR100: 3-oxoacyl-[acyl-carrier-protein] reductase (n-C10:0) | 3-Oxodecanoyl-[acyl-carrier protein] + H+ + NADPH <-> (R)-3-Hydroxydecanoyl-[acyl-carrier protein] + NADP+ | cytoplasm | 1.1.1.100 | KP1_RS05305 or KP1_RS12800 or KP1_RS08415 or KP1_RS09805 or KP1_RS07205 | -
3HAD100: 3-hydroxyacyl-[acyl-carrier-protein] dehydratase (n-C10:0) | (R)-3-Hydroxydecanoyl-[acyl-carrier protein] -> H2O + trans-Dec-2-enoyl-[acyl-carrier protein] | cytoplasm | 4.2.1.59 | - | -
EAR100x: enoyl-[acyl-carrier-protein] reductase (NADH) (n-C10:0) | H+ + NADH + trans-Dec-2-enoyl-[acyl-carrier protein] -> Decanoyl-ACP (n-C10:0ACP) + NAD+ | cytoplasm | 1.3.1.9 | KP1_RS10925 | -
3OAS120: 3-oxoacyl-[acyl-carrier-protein] synthase (n-C12:0) | Decanoyl-ACP (n-C10:0ACP) + H+ + Malonyl-[acyl-carrier protein] -> 3-Oxododecanoyl-[acyl-carrier protein] + acyl carrier protein + CO2 | cytoplasm | 2.3.1.41 | (KP1_RS09795 and KP1_RS09815) or KP1_RS18400 | -
3OAR120: 3-oxoacyl-[acyl-carrier-protein] reductase (n-C12:0) | 3-Oxododecanoyl-[acyl-carrier protein] + H+ + NADPH <-> (R)-3-Hydroxydodecanoyl-[acyl-carrier protein] + NADP+ | cytoplasm | 1.1.1.100 | KP1_RS05305 or KP1_RS12800 or KP1_RS09805 or KP1_RS07205 or KP1_RS08415 | -
3HAD120: 3-hydroxyacyl-[acyl-carrier-protein] dehydratase (n-C12:0) | (R)-3-Hydroxydodecanoyl-[acyl-carrier protein] -> H2O + trans-Dodec-2-enoyl-[acyl-carrier protein] | cytoplasm | 4.2.1.59 | - | -
EAR120x: enoyl-[acyl-carrier-protein] reductase (NADH) (n-C12:0) | H+ + NADH + trans-Dodec-2-enoyl-[acyl-carrier protein] -> Dodecanoyl-ACP (n-C12:0ACP) + NAD+ | cytoplasm | 1.3.1.9 | KP1_RS10925 | -
3OAS10M12: 10-methyl-dodecanoyl-ACPmalonyl-[acyl-carrier-protein] C-acyltransferase (decarboxylating) | 10-methyl-dodecanoyl-ACP + H+ + Malonyl-[acyl-carrier protein] -> 12-methyl-3-oxo-tetra-decanoyl-ACP + acyl carrier protein + CO2 | cytoplasm | 2.3.1.41 | KP1_RS09815 and KP1_RS09795 | -
3OAR12M14: 12-methyl-3-oxo-tetra-decanoyl-ACPNADP+ oxidoreductase | 12-methyl-3-oxo-tetra-decanoyl-ACP + H+ + NADPH <-> 12-methyl-3-hydroxy-tetra-decanoyl-ACP + NADP+ | cytoplasm | 1.1.1.100 | KP1_RS12800 or KP1_RS05305 or KP1_RS07205 or KP1_RS09805 or KP1_RS08415 | -
3HAD12M14: 12-methyl-3-hydroxy-tetra-decanoyl-ACP hydro-lyase | 12-methyl-3-hydroxy-tetra-decanoyl-ACP -> 12-methyl-trans-tetra-dec-2-enoyl-ACP + H2O | cytoplasm | 4.2.1.59 | - | -
EAR12M14x: 12-methyl-trans-tetra-dec-2-enoyl-ACPNAD+ oxidoreductase (A-specific) | 12-methyl-trans-tetra-dec-2-enoyl-ACP + H+ + NADH -> 12-methyl-tetra-decanoyl-ACP + NAD+ | cytoplasm | 1.3.1.9 | KP1_RS10925 | -
3OAS12M14: 12-methyl-tetra-decanoyl-ACPmalonyl-[acyl-carrier-protein] C-acyltransferase (decarboxylating) | 12-methyl-tetra-decanoyl-ACP + H+ + Malonyl-[acyl-carrier protein] -> 14-methyl-3-oxo-hexa-decanoyl-ACP + acyl carrier protein + CO2 | cytoplasm | 2.3.1.41 | KP1_RS09815 and KP1_RS09795 | -
3OAR14M16: 14-methyl-3-oxo-hexa-decanoyl-ACPNADP+ oxidoreductase | 14-methyl-3-oxo-hexa-decanoyl-ACP + H+ + NADPH <-> 14-methyl-3-hydroxy-hexa-decanoyl-ACP + NADP+ | cytoplasm | 1.1.1.100 | KP1_RS05305 or KP1_RS12800 or KP1_RS07205 or KP1_RS09805 or KP1_RS08415 | -
3HAD14M16: 14-methyl-3-hydroxy-hexa-decanoyl-ACP hydro-lyase | 14-methyl-3-hydroxy-hexa-decanoyl-ACP -> 14-methyl-trans-hexa-dec-2-enoyl-ACP + H2O | cytoplasm | 4.2.1.59 | - | -
EAR14M16x: 14-methyl-trans-hexa-dec-2-enoyl-ACPNAD+ oxidoreductase (A-specific) | 14-methyl-trans-hexa-dec-2-enoyl-ACP + H+ + NADH -> 14-methyl-hexa-decanoyl-ACP + NAD+ | cytoplasm | 1.3.1.9 | KP1_RS10925 | -
3OAS11M12: 11-methyl-dodecanoyl-ACPmalonyl-[acyl-carrier-protein] C-acyltransferase (decarboxylating) | 11-methyl-dodecanoyl-ACP + H+ + Malonyl-[acyl-carrier protein] -> 13-methyl-3-oxo-tetra-decanoyl-ACP + acyl carrier protein + CO2 | cytoplasm | 2.3.1.41 | KP1_RS09795 and KP1_RS09815 | -
3OAR13M14: 13-methyl-3-oxo-tetra-decanoyl-ACPNADP+ oxidoreductase | 13-methyl-3-oxo-tetra-decanoyl-ACP + H+ + NADPH <-> 13-methyl-3-hydroxy-tetra-decanoyl-ACP + NADP+ | cytoplasm | 1.1.1.100 | KP1_RS08415 or KP1_RS09805 or KP1_RS07205 or KP1_RS12800 or KP1_RS05305 | -
3HAD13M14: 13-methyl-3-hydroxy-tetra-decanoyl-ACP hydro-lyase | 13-methyl-3-hydroxy-tetra-decanoyl-ACP -> 13-methyl-trans-tetra-dec-2-enoyl-ACP + H2O | cytoplasm | 4.2.1.59 | - | -
EAR13M14x: 13-methyl-trans-tetra-dec-2-enoyl-ACPNAD+ oxidoreductase (A-specific) | 13-methyl-trans-tetra-dec-2-enoyl-ACP + H+ + NADH -> 13-methyl-tetra-decanoyl-ACP + NAD+ | cytoplasm | 1.3.1.9 | KP1_RS10925 | -
3OAS13M14: 13-methyl-tetra-decanoyl-ACPmalonyl-[acyl-carrier-protein] C-acyltransferase (decarboxylating) | 13-methyl-tetra-decanoyl-ACP + H+ + Malonyl-[acyl-carrier protein] -> 15-methyl-3-oxo-hexa-decanoyl-ACP + acyl carrier protein + CO2 | cytoplasm | 2.3.1.41 | KP1_RS09815 and KP1_RS09795 | -
3OAR15M16: 15-methyl-3-oxo-hexa-decanoyl-ACPNADP+ oxidoreductase | 15-methyl-3-oxo-hexa-decanoyl-ACP + H+ + NADPH <-> 15-methyl-3-hydroxy-hexa-decanoyl-ACP + NADP+ | cytoplasm | 1.1.1.100 | KP1_RS09805 or KP1_RS07205 or KP1_RS08415 or KP1_RS12800 or KP1_RS05305 | -
3HAD15M16: 15-methyl-3-hydroxy-hexa-decanoyl-ACP hydro-lyase | 15-methyl-3-hydroxy-hexa-decanoyl-ACP -> 15-methyl-trans-hexa-dec-2-enoyl-ACP + H2O | cytoplasm | 4.2.1.59 | - | -
EAR15M16x: 15-methyl-trans-hexa-dec-2-enoyl-ACPNAD+ oxidoreductase (A-specific) | 15-methyl-trans-hexa-dec-2-enoyl-ACP + H+ + NADH -> 15-methyl-hexa-decanoyl-ACP + NAD+ | cytoplasm | 1.3.1.9 | KP1_RS10925 | -
3OAS12M13: 12-methyl-tridecanoyl-ACPmalonyl-[acyl-carrier-protein] C-acyltransferase (decarboxylating) | 12-methyl-tridecanoyl-ACP + H+ + Malonyl-[acyl-carrier protein] -> 14-methyl-3-oxo-pentadecanoyl-ACP + acyl carrier protein + CO2 | cytoplasm | 2.3.1.41 | KP1_RS09815 and KP1_RS09795 | -
3OAR14M15: 14-methyl-3-oxo-pentadecanoyl-ACPNADP+ oxidoreductase | 14-methyl-3-oxo-pentadecanoyl-ACP + H+ + NADPH <-> 14-methyl-3-hydroxy-pentadecanoyl-ACP + NADP+ | cytoplasm | 1.1.1.100 | KP1_RS05305 or KP1_RS12800 or KP1_RS09805 or KP1_RS07205 or KP1_RS08415 | -
3OAS180: 3-oxoacyl-[acyl-carrier-protein] synthase (n-C18:0) | H+ + Malonyl-[acyl-carrier protein] + Palmitoyl-ACP (n-C16:0ACP) -> 3-Oxooctadecanoyl-[acyl-carrier protein] + acyl carrier protein + CO2 | cytoplasm | 2.3.1.41 | KP1_RS09795 and KP1_RS09815 | -
3OAR180: 3-oxoacyl-[acyl-carrier-protein] reductase (n-C18:0) | 3-Oxooctadecanoyl-[acyl-carrier protein] + H+ + NADPH <-> (R)-3-Hydroxyoctadecanoyl-[acyl-carrier protein] + NADP+ | cytoplasm | 1.1.1.100 | KP1_RS09805 or KP1_RS08415 or KP1_RS07205 or KP1_RS05305 or KP1_RS12800 | -
3HAD180: 3-hydroxyacyl-[acyl-carrier-protein] dehydratase (n-C18:0) | (R)-3-Hydroxyoctadecanoyl-[acyl-carrier protein] -> H2O + trans-octadec-2-enoyl-[acyl-carrier protein] | cytoplasm | 4.2.1.59 | - | -
EAR180x: enoyl-[acyl-carrier-protein] reductase (NADH) (n-C18:0) | H+ + NADH + trans-octadec-2-enoyl-[acyl-carrier protein] -> NAD+ + Octadecanoyl-ACP (n-C18:0ACP) | cytoplasm | 1.3.1.9 | KP1_RS10925 | -
3OAS2M3: 2-methylpropionyl-ACPmalonyl-[acyl-carrier-protein] C-acyltransferase (decarboxylating) | 2-methylpropionyl-ACP,isobutyryl-ACP + H+ + Malonyl-[acyl-carrier protein] -> 4-methyl-3-oxo-pentanoyl-ACP + acyl carrier protein + CO2 | cytoplasm | 2.3.1.41 | KP1_RS09795 and KP1_RS09815 | -
3OAR4M5: 4-methyl-3-oxo-pentanoyl-ACPNADP+ oxidoreductase | 4-methyl-3-oxo-pentanoyl-ACP + H+ + NADPH <-> 4-methyl-3-hydroxy-pentanoyl-ACP + NADP+ | cytoplasm | 1.1.1.100 | KP1_RS08415 or KP1_RS09805 or KP1_RS07205 or KP1_RS05305 or KP1_RS12800 | -
3OAS3M4: 3-methylbutanoyl-ACPmalonyl-[acyl-carrier-protein] C-acyltransferase (decarboxylating) | 3-methylbutanoyl-ACP,isovaleryl-ACP + H+ + Malonyl-[acyl-carrier protein] -> 5-methyl-3-oxo-hexanoyl-ACP + acyl carrier protein + CO2 | cytoplasm | 2.3.1.41 | KP1_RS09795 and KP1_RS09815 | -
3OAR5M6: 5-methyl-3-oxo-hexanoyl-ACPNADP+ oxidoreductase | 5-methyl-3-oxo-hexanoyl-ACP + H+ + NADPH <-> 5-methyl-3-hydroxy-hexanoyl-ACP + NADP+ | cytoplasm | 1.1.1.100 | KP1_RS08415 or KP1_RS09805 or KP1_RS07205 or KP1_RS12800 or KP1_RS05305 | -
3HAD5M6: 5-methyl-3-hydroxy-hexanoyl-ACP hydro-lyase | 5-methyl-3-hydroxy-hexanoyl-ACP -> 5-methyl-trans-hex-2-enoyl-ACP + H2O | cytoplasm | 4.2.1.59 | - | -
EAR5M6x: 5-methyl-trans-hex-2-enoyl-ACPNAD+ oxidoreductase (A-specific) | 5-methyl-trans-hex-2-enoyl-ACP + H+ + NADH -> 5-methyl-hexanoyl-ACP + NAD+ | cytoplasm | 1.3.1.9 | KP1_RS10925 | -
3OAS5M6: 5-methyl-hexanoyl-ACPmalonyl-[acyl-carrier-protein] C-acyltransferase (decarboxylating) | 5-methyl-hexanoyl-ACP + H+ + Malonyl-[acyl-carrier protein] -> 7-methyl-3-oxo-octanoyl-ACP + acyl carrier protein + CO2 | cytoplasm | 2.3.1.41 | KP1_RS09795 and KP1_RS09815 | -
3OAR7M8: 7-methyl-3-oxo-octanoyl-ACPNADP+ oxidoreductase | 7-methyl-3-oxo-octanoyl-ACP + H+ + NADPH <-> 7-methyl-3-hydroxy-octanoyl-ACP + NADP+ | cytoplasm | 1.1.1.100 | KP1_RS05305 or KP1_RS12800 or KP1_RS09805 or KP1_RS07205 or KP1_RS08415 | -
3HAD7M8: 7-methyl-3-hydroxy-octanoyl-ACP hydro-lyase | 7-methyl-3-hydroxy-octanoyl-ACP -> 7-methyl-trans-oct-2-enoyl-ACP + H2O | cytoplasm | 4.2.1.59 | - | -
EAR7M8x: 7-methyl-trans-oct-2-enoyl-ACPNAD+ oxidoreductase (A-specific) | 7-methyl-trans-oct-2-enoyl-ACP + H+ + NADH -> 7-methyl-octanoyl-ACP + NAD+ | cytoplasm | 1.3.1.9 | KP1_RS10925 | -
3OAS7M8: 7-methyl-octanoyl-ACPmalonyl-[acyl-carrier-protein] C-acyltransferase (decarboxylating) | 7-methyl-octanoyl-ACP + H+ + Malonyl-[acyl-carrier protein] -> 9-methyl-3-oxo-decanoyl-ACP + acyl carrier protein + CO2 | cytoplasm | 2.3.1.41 | KP1_RS09795 and KP1_RS09815 | -
3OAR9M10: 9-methyl-3-oxo-decanoyl-ACPNADP+ oxidoreductase | 9-methyl-3-oxo-decanoyl-ACP + H+ + NADPH <-> 9-methyl-3-hydroxy-decanoyl-ACP + NADP+ | cytoplasm | 1.1.1.100 | KP1_RS09805 or KP1_RS07205 or KP1_RS08415 or KP1_RS12800 or KP1_RS05305 | -
3HAD9M10: 9-methyl-3-hydroxy-decanoyl-ACP hydro-lyase | 9-methyl-3-hydroxy-decanoyl-ACP -> 9-methyl-trans-dec-2-enoyl-ACP + H2O | cytoplasm | 4.2.1.59 | - | -
EAR9M10x: 9-methyl-trans-dec-2-enoyl-ACPNAD+ oxidoreductase (A-specific) | 9-methyl-trans-dec-2-enoyl-ACP + H+ + NADH -> 9-methyl-decanoyl-ACP + NAD+ | cytoplasm | 1.3.1.9 | KP1_RS10925 | -
3OAS9M10: 9-methyl-decanoyl-ACPmalonyl-[acyl-carrier-protein] C-acyltransferase (decarboxylating) | 9-methyl-decanoyl-ACP + H+ + Malonyl-[acyl-carrier protein] -> 11-methyl-3-oxo-dodecanoyl-ACP + acyl carrier protein + CO2 | cytoplasm | 2.3.1.41 | KP1_RS09815 and KP1_RS09795 | -
3OAR11M12: 11-methyl-3-oxo-dodecanoyl-ACPNADP+ oxidoreductase | 11-methyl-3-oxo-dodecanoyl-ACP + H+ + NADPH <-> 11-methyl-3-hydroxy-dodecanoyl-ACP + NADP+ | cytoplasm | 1.1.1.100 | KP1_RS05305 or KP1_RS12800 or KP1_RS09805 or KP1_RS08415 or KP1_RS07205 | -
3HAD11M12: 11-methyl-3-hydroxy-dodecanoyl-ACP hydro-lyase | 11-methyl-3-hydroxy-dodecanoyl-ACP -> 11-methyl-trans-dodec-2-enoyl-ACP + H2O | cytoplasm | 4.2.1.59 | - | -
EAR11M12x: 11-methyl-trans-dodec-2-enoyl-ACPNAD+ oxidoreductase (A-specific) | 11-methyl-trans-dodec-2-enoyl-ACP + H+ + NADH -> 11-methyl-dodecanoyl-ACP + NAD+ | cytoplasm | 1.3.1.9 | KP1_RS10925 | -
3OAS4M3O6: 4-methyl-3-oxo-hexanoyl-ACPmalonyl-[acyl-carrier-protein] C-acyltransferase (decarboxylating) | 2-methylbutanoyl-ACP,2-methylbutyryl-ACP + H+ + Malonyl-[acyl-carrier protein] -> 4-methyl-3-oxo-hexanoyl-ACP + acyl carrier protein + CO2 | cytoplasm | 2.3.1.41 | KP1_RS09795 and KP1_RS09815 | -
3OAR4M6: 4-methyl-3-oxo-hexanoyl-ACPNADP+ oxidoreductase | 4-methyl-3-oxo-hexanoyl-ACP + H+ + NADPH <-> 4-methyl-3-hydroxy-hexanoyl-ACP + NADP+ | cytoplasm | 1.1.1.100 | KP1_RS08415 or KP1_RS09805 or KP1_RS07205 or KP1_RS12800 or KP1_RS05305 | -
3HAD4M6: 4-methyl-3-hydroxy-hexanoyl-ACP hydro-lyase | 4-methyl-3-hydroxy-hexanoyl-ACP -> 4-methyl-trans-hex-2-enoyl-ACP + H2O | cytoplasm | 4.2.1.59 | - | -
EAR4M6x: 4-methyl-trans-hex-2-enoyl-ACPNAD+ oxidoreductase (A-specific) | 4-methyl-trans-hex-2-enoyl-ACP + H+ + NADH -> 4-methyl-hexanoyl-ACP + NAD+ | cytoplasm | 1.3.1.9 | KP1_RS10925 | -
3OAS4M6: 4-methyl-hexanoyl-ACPmalonyl-[acyl-carrier-protein] C-acyltransferase (decarboxylating) | 4-methyl-hexanoyl-ACP + H+ + Malonyl-[acyl-carrier protein] -> 6-methyl-3-oxo-octanoyl-ACP + acyl carrier protein + CO2 | cytoplasm | 2.3.1.41 | KP1_RS09795 and KP1_RS09815 | -
3OAR6M8: 6-methyl-3-oxo-octanoyl-ACPNADP+ oxidoreductase | 6-methyl-3-oxo-octanoyl-ACP + H+ + NADPH <-> 6-methyl-3-hydroxy-octanoyl-ACP + NADP+ | cytoplasm | 1.1.1.100 | KP1_RS07205 or KP1_RS09805 or KP1_RS08415 or KP1_RS05305 or KP1_RS12800 | -
3HAD6M8: 6-methyl-3-hydroxy-octanoyl-ACP hydro-lyase | 6-methyl-3-hydroxy-octanoyl-ACP -> 6-methyl-trans-oct-2-enoyl-ACP + H2O | cytoplasm | 4.2.1.59 | - | -
EAR6M8x: 6-methyl-trans-oct-2-enoyl-ACPNAD+ oxidoreductase (A-specific) | 6-methyl-trans-oct-2-enoyl-ACP + H+ + NADH -> 6-methyl-octanoyl-ACP + NAD+ | cytoplasm | 1.3.1.9 | KP1_RS10925 | -
3OAS6M8: 6-methyl-octanoyl-ACPmalonyl-[acyl-carrier-protein] C-acyltransferase (decarboxylating) | 6-methyl-octanoyl-ACP + H+ + Malonyl-[acyl-carrier protein] -> 8-methyl-3-oxo-decanoyl-ACP + acyl carrier protein + CO2 | cytoplasm | 2.3.1.41 | KP1_RS09815 and KP1_RS09795 | -
3OAR8M10: 8-methyl-3-oxo-decanoyl-ACPNADP+ oxidoreductase | 8-methyl-3-oxo-decanoyl-ACP + H+ + NADPH <-> 8-methyl-3-hydroxy-decanoyl-ACP + NADP+ | cytoplasm | 1.1.1.100 | KP1_RS05305 or KP1_RS12800 or KP1_RS08415 or KP1_RS09805 or KP1_RS07205 | -
3HAD8M10: 8-methyl-3-hydroxy-decanoyl-ACP hydro-lyase | 8-methyl-3-hydroxy-decanoyl-ACP -> 8-methyl-trans-dec-2-enoyl-ACP + H2O | cytoplasm | 4.2.1.59 | - | -
EAR8M10x: 8-methyl-trans-dec-2-enoyl-ACPNAD+ oxidoreductase (A-specific) | 8-methyl-trans-dec-2-enoyl-ACP + H+ + NADH -> 8-methyl-decanoyl-ACP + NAD+ | cytoplasm | 1.3.1.9 | KP1_RS10925 | -
3OAS8M10: 8-methyl-decanoyl-ACPmalonyl-[acyl-carrier-protein] C-acyltransferase (decarboxylating) | 8-methyl-decanoyl-ACP + H+ + Malonyl-[acyl-carrier protein] -> 10-methyl-3-oxo-dodecanoyl-ACP + acyl carrier protein + CO2 | cytoplasm | 2.3.1.41 | KP1_RS09795 and KP1_RS09815 | -
3OAR10M12: 10-methyl-3-oxo-dodecanoyl-ACPNADP+ oxidoreductase | 10-methyl-3-oxo-dodecanoyl-ACP + H+ + NADPH <-> 10-methyl-3-hydroxy-dodecanoyl-ACP + NADP+ | cytoplasm | 1.1.1.100 | KP1_RS05305 or KP1_RS12800 or KP1_RS08415 or KP1_RS09805 or KP1_RS07205 | -
3HAD10M12: 10-methyl-3-hydroxy-dodecanoyl-ACP hydro-lyase | 10-methyl-3-hydroxy-dodecanoyl-ACP -> 10-methyl-trans-dodec-2-enoyl-ACP + H2O | cytoplasm | 4.2.1.59 | - | -
EAR10M12x: 10-methyl-trans-dodec-2-enoyl-ACPNAD+ oxidoreductase (A-specific) | 10-methyl-trans-dodec-2-enoyl-ACP + H+ + NADH -> 10-methyl-dodecanoyl-ACP + NAD+ | cytoplasm | 1.3.1.9 | KP1_RS10925 | -
3OAS4M5: 4-methyl-pentanoyl-ACPmalonyl-[acyl-carrier-protein] C-acyltransferase (decarboxylating) | 4-methyl-pentanoyl-ACP + H+ + Malonyl-[acyl-carrier protein] -> 6-methyl-3-oxo-heptanoyl-ACP + acyl carrier protein + CO2 | cytoplasm | 2.3.1.41 | KP1_RS09795 and KP1_RS09815 | -
3OAR6M7: 6-methyl-3-oxo-heptanoyl-ACPNADP+ oxidoreductase | 6-methyl-3-oxo-heptanoyl-ACP + H+ + NADPH <-> 6-methyl-3-hydroxy-heptanoyl-ACP + NADP+ | cytoplasm | 1.1.1.100 | KP1_RS05305 or KP1_RS12800 or KP1_RS09805 or KP1_RS07205 or KP1_RS08415 | -
3OAS60: 3-oxoacyl-[acyl-carrier-protein] synthase (n-C6:0) | Butyryl-ACP (n-C4:0ACP) + H+ + Malonyl-[acyl-carrier protein] -> 3-Oxohexanoyl-[acyl-carrier protein] + acyl carrier protein + CO2 | cytoplasm | 2.3.1.41 | (KP1_RS09795 and KP1_RS09815) or KP1_RS18400 | -
3OAR60: 3-oxoacyl-[acyl-carrier-protein] reductase (n-C6:0) | 3-Oxohexanoyl-[acyl-carrier protein] + H+ + NADPH <-> (R)-3-Hydroxyhexanoyl-[acyl-carrier protein] + NADP+ | cytoplasm | 1.1.1.100 | KP1_RS07205 or KP1_RS09805 or KP1_RS08415 or KP1_RS12800 or KP1_RS05305 | -
3HAD60: 3-hydroxyacyl-[acyl-carrier-protein] dehydratase (n-C6:0) | (R)-3-Hydroxyhexanoyl-[acyl-carrier protein] -> H2O + trans-Hex-2-enoyl-[acyl-carrier protein] | cytoplasm | 4.2.1.59 | - | -
EAR60x: enoyl-[acyl-carrier-protein] reductase (NADH) (n-C6:0) | H+ + NADH + trans-Hex-2-enoyl-[acyl-carrier protein] -> Hexanoyl-ACP (n-C6:0ACP) + NAD+ | cytoplasm | 1.3.1.9 | KP1_RS10925 | -
3OAS80: 3-oxoacyl-[acyl-carrier-protein] synthase (n-C8:0) | H+ + Hexanoyl-ACP (n-C6:0ACP) + Malonyl-[acyl-carrier protein] -> 3-Oxooctanoyl-[acyl-carrier protein] + acyl carrier protein + CO2 | cytoplasm | 2.3.1.41 | (KP1_RS09795 and KP1_RS09815) or KP1_RS18400 | -
3OAR80: 3-oxoacyl-[acyl-carrier-protein] reductase (n-C8:0) | 3-Oxooctanoyl-[acyl-carrier protein] + H+ + NADPH <-> (R)-3-Hydroxyoctanoyl-[acyl-carrier protein] + NADP+ | cytoplasm | 1.1.1.100 | KP1_RS12800 or KP1_RS05305 or KP1_RS09805 or KP1_RS07205 or KP1_RS08415 | -
3HAD80: 3-hydroxyacyl-[acyl-carrier-protein] dehydratase (n-C8:0) | (R)-3-Hydroxyoctanoyl-[acyl-carrier protein] -> H2O + trans-Oct-2-enoyl-[acyl-carrier protein] | cytoplasm | 4.2.1.59 | - | -
EAR80x: enoyl-[acyl-carrier-protein] reductase (NADH) (n-C8:0) | H+ + NADH + trans-Oct-2-enoyl-[acyl-carrier protein] -> NAD+ + Octanoyl-ACP (n-C8:0ACP) | cytoplasm | 1.3.1.9 | KP1_RS10925 | -
3OAS6M7: 6-methyl-heptanoyl-ACPmalonyl-[acyl-carrier-protein] C-acyltransferase (decarboxylating) | 6-methyl-heptanoyl-ACP + H+ + Malonyl-[acyl-carrier protein] -> 8-methyl-3-oxo-nonanoyl-ACP + acyl carrier protein + CO2 | cytoplasm | 2.3.1.41 | KP1_RS09795 and KP1_RS09815 | -
3OAR8M9: 8-methyl-3-oxo-nonanoyl-ACPNADP+ oxidoreductase | 8-methyl-3-oxo-nonanoyl-ACP + H+ + NADPH <-> 8-methyl-3-hydroxy-nonanoyl-ACP + NADP+ | cytoplasm | 1.1.1.100 | KP1_RS07205 or KP1_RS09805 or KP1_RS08415 or KP1_RS12800 or KP1_RS05305 | -
3OAS8M9: 8-methyl-nonanoyl-ACPmalonyl-[acyl-carrier-protein] C-acyltransferase (decarboxylating) | 8-methyl-nonanoyl-ACP + H+ + Malonyl-[acyl-carrier protein] -> 10-methyl-3-oxo-undecanoyl-ACP + acyl carrier protein + CO2 | cytoplasm | 2.3.1.41 | KP1_RS09815 and KP1_RS09795 | -
3OAR10M11: 10-methyl-3-oxo-undecanoyl-ACPNADP+ oxidoreductase | 10-methyl-3-oxo-undecanoyl-ACP + H+ + NADPH <-> 10-methyl-3-hydroxy-undecanoyl-ACP + NADP+ | cytoplasm | 1.1.1.100 | KP1_RS12800 or KP1_RS05305 or KP1_RS07205 or KP1_RS09805 or KP1_RS08415 | -
KAS14: beta-ketoacyl-ACP synthase | Acetyl-ACP + H+ + Malonyl-[acyl-carrier protein] -> acyl carrier protein + Acetoacetyl-ACP + CO2 | cytoplasm | 2.3.1.41 | (KP1_RS09795 and KP1_RS09815) or KP1_RS18400 | -
3OAR40: 3-oxoacyl-[acyl-carrier-protein] reductase (n-C4:0) | Acetoacetyl-ACP + H+ + NADPH <-> (3R)-3-Hydroxyacyl-[acyl-carrier protein] + NADP+ | cytoplasm | 1.1.1.100 | KP1_RS12800 or KP1_RS05305 or KP1_RS07205 or KP1_RS09805 or KP1_RS08415 | -
3HAD40: 3-hydroxyacyl-[acyl-carrier-protein] dehydratase (n-C4:0) | (3R)-3-Hydroxyacyl-[acyl-carrier protein] -> But-2-enoyl-[acyl-carrier protein] + H2O | cytoplasm | 4.2.1.59 | - | -
EAR40x: enoyl-[acyl-carrier-protein] reductase (NADH) (n-C4:0) | But-2-enoyl-[acyl-carrier protein] + H+ + NADH -> Butyryl-ACP (n-C4:0ACP) + NAD+ | cytoplasm | 1.3.1.9 | KP1_RS10925 | -
EAR12M13x: 12-methyl-trans-tridec-2-enoyl-ACPNAD+ oxidoreductase (A-specific) | 12-methyl-trans-tridec-2-enoyl-ACP + H+ + NADH -> 12-methyl-tridecanoyl-ACP + NAD+ | cytoplasm | 1.3.1.9 | KP1_RS10925 | -
EAR14M15x: 14-methyl-trans-pentadec-2-enoyl-ACPNAD+ oxidoreductase (A-specific) | 14-methyl-trans-pentadec-2-enoyl-ACP + H+ + NADH -> 14-methyl-pentadecanoyl-ACP + NAD+ | cytoplasm | 1.3.1.9 | KP1_RS10925 | -
EAR160x: enoyl-[acyl-carrier-protein] reductase (NADH) (n-C16:0) | H+ + NADH + trans-Hexadec-2-enoyl-[acyl-carrier protein] -> NAD+ + Palmitoyl-ACP (n-C16:0ACP) | cytoplasm | 1.3.1.9 | KP1_RS10925 | -
EAR4M5x: 4-methyl-trans-pent-2-enoyl-ACPNAD+ oxidoreductase (A-specific) | 4-methyl-trans-pent-2-enoyl-ACP + H+ + NADH -> 4-methyl-pentanoyl-ACP + NAD+ | cytoplasm | 1.3.1.9 | KP1_RS10925 | -
EAR6M7x: 6-methyl-trans-hept-2-enoyl-ACPNAD+ oxidoreductase (A-specific) | 6-methyl-trans-hept-2-enoyl-ACP + H+ + NADH -> 6-methyl-heptanoyl-ACP + NAD+ | cytoplasm | 1.3.1.9 | KP1_RS10925 | -
EAR8M9x: 8-methyl-trans-non-2-enoyl-ACPNAD+ oxidoreductase (A-specific) | 8-methyl-trans-non-2-enoyl-ACP + H+ + NADH -> 8-methyl-nonanoyl-ACP + NAD+ | cytoplasm | 1.3.1.9 | KP1_RS10925 | -
ECOAH12: 3-hydroxyacyl-CoA dehydratase (3-hydroxyisobutyryl-CoA) | 2-Methylprop-2-enoyl-CoA + H2O -> (S)-3-Hydroxyisobutyryl-CoA | cytoplasm | 4.2.1.17 | KP1_RS18450 or KP1_RS01010 | -
ECOAH9: 2-Methylprop-2-enoyl-CoA (2-Methylbut-2-enoyl-CoA) | 2-methylcrotonoyl-CoA(4-) + H2O <-> (2S,3S)-3-hydroxy-2-methylbutanoyl-CoA(4-) | cytoplasm | 4.2.1.17 | KP1_RS01010 or KP1_RS18450 | -
HACD9: 3-hydroxyacyl-CoA dehydrogenase (2-Methylacetoacetyl-CoA) | (2S,3S)-3-hydroxy-2-methylbutanoyl-CoA(4-) + NAD+ <-> 2-methylacetoacetyl-CoA(4-) + H+ + NADH | cytoplasm | 1.1.1.35 | ((KP1_RS01010 or KP1_RS18450 or KP1_RS14640) and unknown gene) or KP1_RS14640 or KP1_RS18450 or KP1_RS01010 | -
FACOAL140i: Fatty-Acid- Coenzyme A Ligase (Tetradecanoate) | ATP + CoA + tetradecanoate (n-C14:0) -> AMP + Diphosphate + Tetradecanoyl-CoA (n-C14:0CoA) | cytoplasm | 6.2.1.3 | KP1_RS16060 or WP_004183652.1 or WP_014907343.1 | -
ACOAD6f: acyl-CoA dehydrogenase (tetradecanoyl-CoA) | FAD + Tetradecanoyl-CoA (n-C14:0CoA) <-> FADH2 + trans-Tetradec-2-enoyl-CoA | cytoplasm | 1.3.3.6, 1.3.8.7, 1.3.8.8 | WP_012737501.1 or KP1_RS05935 or KP1_RS05945 | -
ECOAH6: 3-hydroxyacyl-CoA dehydratase (3-hydroxytetradecanoyl-CoA) | (S)-3-Hydroxytetradecanoyl-CoA <-> H2O + trans-Tetradec-2-enoyl-CoA | cytoplasm | 4.2.1.17 | KP1_RS18450 or KP1_RS01010 | -
FACOAL160i: C160 Fatty Acid Activation | ATP + CoA + Hexadecanoate (n-C16:0) -> AMP + Palmitoyl-CoA (n-C16:0CoA) + Diphosphate | cytoplasm | 6.2.1.3 | KP1_RS16060 or WP_004183652.1 or WP_014907343.1 | -
ACOAD7f: acyl-CoA dehydrogenase (hexadecanoyl-CoA) | FAD + Palmitoyl-CoA (n-C16:0CoA) <-> FADH2 + trans-Hexadec-2-enoyl-CoA | cytoplasm | 1.3.3.6, 1.3.8.7, 1.3.8.8 | WP_012737501.1 or KP1_RS05935 or KP1_RS05945 | -
ECOAH7: 3-hydroxyacyl-CoA dehydratase (3-hydroxyhexadecanoyl-CoA) | (S)-3-Hydroxyhexadecanoyl-CoA <-> H2O + trans-Hexadec-2-enoyl-CoA | cytoplasm | 4.2.1.17 | KP1_RS18450 or KP1_RS01010 | -
FACOAL161: Fatty-Acid- Coenzyme A Ligase (Hexadecenoate) | ATP + CoA + Hexadecenoate (n-C16:1) <-> AMP + Hexadecenoyl-CoA (n-C16:1CoA) + Diphosphate | cytoplasm | - | WP_014907343.1 or WP_004183652.1 or KP1_RS16060 | -
FACOAL180i: C180 Fatty Acid Activation | ATP + CoA + octadecanoate (n-C18:0) -> AMP + Diphosphate + Stearoyl-CoA (n-C18:0CoA) | cytoplasm | 6.2.1.3 | KP1_RS16060 or WP_004183652.1 or WP_014907343.1 | -
FACOAL181i: C181 Fatty Acid Activation | ATP + CoA + octadecenoate (n-C18:1) -> AMP + Octadecenoyl-CoA (n-C18:1CoA) + Diphosphate | cytoplasm | 6.2.1.3 | KP1_RS16060 or WP_004183652.1 or WP_014907343.1 | -
FACOALAI15: fatty-acid--CoA ligase (ANTEISO15) | ATP + CoA + Fatty acid (Anteiso-C15:0) <-> fa4coa,Anteiso-C15:0 CoA Anteisopentadecanoyl-CoA + AMP + Diphosphate | cytoplasm | 6.2.1.3 | WP_014907343.1 or KP1_RS16060 or WP_004183652.1 | -
FACOALAI17: fatty-acid--CoA ligase (ANTEISO17) | ATP + CoA + Fatty acid (Anteiso-C17:0) <-> fa12coa,Anteiso-C17:0 CoA Anteisoheptadecanoyl-CoA + AMP + Diphosphate | cytoplasm | 6.2.1.3 | KP1_RS16060 or WP_004183652.1 or WP_014907343.1 | -
FACOALI14: fatty-acid--CoA ligase (ISO14) | ATP + CoA + Fatty acid (Iso-C14:0) <-> AMP + fa1coa,Iso-C14:0 CoA Isotetradecanoyl-CoA + Diphosphate | cytoplasm | 6.2.1.3 | WP_014907343.1 or KP1_RS16060 or WP_004183652.1 | -
FACOALI15: fatty-acid--CoA ligase (ISO15) | ATP + CoA + Fatty acid (Iso-C15:0) <-> AMP + fa3coa,Iso-C15:0 CoA Isopentadecanoyl-CoA + Diphosphate | cytoplasm | 6.2.1.3 | KP1_RS16060 or WP_004183652.1 or WP_014907343.1 | -
FACOALI16: fatty-acid--CoA ligase (ISO16) | ATP + CoA + Fatty acid (iso-C16:0) <-> AMP + fa6coa,Iso-C16:0 CoA Isohexadecanoyl-CoA + Diphosphate | cytoplasm | 6.2.1.3 | WP_014907343.1 or KP1_RS16060 or WP_004183652.1 | -
FACOALI17: fatty-acid--CoA ligase (ISO17) | ATP + CoA + Fatty acid (Iso-C17:0) <-> AMP + fa11coa, Iso-C17:0 CoA Isoheptadecanoyl-CoA + Diphosphate | cytoplasm | 6.2.1.3 | WP_014907343.1 or WP_004183652.1 or KP1_RS16060 | -
HACD1: 3-hydroxyacyl-CoA dehydrogenase (acetoacetyl-CoA) | Acetoacetyl-CoA + H+ + NADH <-> (S)-3-hydroxybutanoyl-CoA(4-) + NAD+ | cytoplasm | 1.1.1.35 | ((KP1_RS14640 or KP1_RS01010 or KP1_RS18450) and unknown gene) or KP1_RS14640 or KP1_RS01010 or KP1_RS18450 | -
ECOAH1: 3-hydroxyacyl-CoA dehydratase (3-hydroxybutanoyl-CoA) | (S)-3-hydroxybutanoyl-CoA(4-) <-> crotonoyl-CoA(4-) + H2O | cytoplasm | 4.2.1.17 | KP1_RS18450 or KP1_RS01010 | -
HACD2: 3-hydroxyacyl-CoA dehydrogenase (3-oxohexanoyl-CoA) | 3-Oxohexanoyl-CoA + H+ + NADH <-> (S)-3-Hydroxyhexanoyl-CoA + NAD+ | cytoplasm | 1.1.1.35 | (unknown gene and (KP1_RS01010 or KP1_RS18450 or KP1_RS14640)) or KP1_RS18450 or KP1_RS01010 or KP1_RS14640 | -
HACD3: 3-hydroxyacyl-CoA dehydrogenase (3-oxooctanoyl-CoA) | 3-Oxooctanoyl-CoA + H+ + NADH <-> (S)-3-Hydroxyoctanoyl-CoA + NAD+ | cytoplasm | 1.1.1.35 | ((KP1_RS14640 or KP1_RS01010 or KP1_RS18450) and unknown gene) or KP1_RS14640 or KP1_RS01010 or KP1_RS18450 | -
HACD4: 3-hydroxyacyl-CoA dehydrogenase (3-oxodecanoyl-CoA) | 3-Oxodecanoyl-CoA + H+ + NADH <-> (S)-3-Hydroxydecanoyl-CoA + NAD+ | cytoplasm | 1.1.1.35 | ((KP1_RS01010 or KP1_RS18450 or KP1_RS14640) and unknown gene) or KP1_RS18450 or KP1_RS01010 or KP1_RS14640 | -
HACD5: 3-hydroxyacyl-CoA dehydrogenase (3-oxododecanoyl-CoA) | 3-Oxododecanoyl-CoA + H+ + NADH <-> (S)-3-Hydroxydodecanoyl-CoA + NAD+ | cytoplasm | 1.1.1.35 | ((KP1_RS14640 or KP1_RS18450 or KP1_RS01010) and unknown gene) or KP1_RS14640 or KP1_RS01010 or KP1_RS18450 | -
HACD6: 3-hydroxyacyl-CoA dehydrogenase (3-oxotetradecanoyl-CoA) | 3-Oxotetradecanoyl-CoA + H+ + NADH <-> (S)-3-Hydroxytetradecanoyl-CoA + NAD+ | cytoplasm | 1.1.1.35 | (unknown gene and (KP1_RS14640 or KP1_RS01010 or KP1_RS18450)) or KP1_RS01010 or KP1_RS18450 or KP1_RS14640 | -
HACD7: 3-hydroxyacyl-CoA dehydrogenase (3-oxohexadecanoyl-CoA) | 3-oxopalmitoyl-CoA(4-) + H+ + NADH <-> (S)-3-Hydroxyhexadecanoyl-CoA + NAD+ | cytoplasm | 1.1.1.35 | (unknown gene and (KP1_RS01010 or KP1_RS18450 or KP1_RS14640)) or KP1_RS14640 or KP1_RS18450 or KP1_RS01010 | -
HADPCOADH3: 3-hydroxyadipyl-CoA dehydrogenase (NADH) | (3S)-3-Hydroxyadipyl-CoA + NAD+ -> H+ + NADH + 3-Oxoadipyl-CoA | cytoplasm | 1.1.1.35 | ((KP1_RS01010 or KP1_RS18450 or KP1_RS14640) and unknown gene) or KP1_RS14640 or KP1_RS18450 or KP1_RS01010 | -
RE0578C: Palmitoyl Coenzyme A Hydrolase | docosanoylcoa + H2O <-> CoA + Behenic acid + H+ | cytoplasm | - | KP1_RS17775 or WP_014907188.1 | -
RE0579C: Palmitoyl Coenzyme A Hydrolase | H2O + tetracosanoyl-CoA (n-C24:0CoA) <-> CoA + H+ + lignocerate | cytoplasm | 3.1.2.2 | KP1_RS17775 or WP_014907188.1 | -
RE3237C: RE3237 | H2O + nervonyl coenzyme A <-> CoA + H+ + nervonate | cytoplasm | - | WP_014907188.1 or KP1_RS17775 | -
RE3238C: RE3238 | 11-cis-eicosenoyl-CoA + H2O <-> Eicosenoic acid + CoA + H+ | cytoplasm | - | KP1_RS17775 or WP_014907188.1 | -
RE3239C: RE3239 | cis-13-docosenoyl-CoA + H2O <-> CoA + docosenoic acid (C22:1) + H+ | cytoplasm | - | WP_014907188.1 or KP1_RS17775 | -

Genes: KP1_RS05305, KP1_RS12800, KP1_RS08415, KP1_RS09805, KP1_RS07205, KP1_RS09815, KP1_RS09795, KP1_RS18400, KP1_RS05935, WP_012737501.1, KP1_RS05945, KP1_RS10925, KP1_RS18450, KP1_RS01010, KP1_RS16060, WP_004183652.1, WP_014907343.1, KP1_RS14640, KP1_RS17775, WP_014907188.1